A KEGG organism pathway
Organism: Thermobispora bispora (Prokaryotes > Bacteria > Actinomycetota > Thermobispora) (part 7 of 7)
The steps and any description are KEGG's general ones. This genome's genes are matched to them by orthology.

## Further reactions
* 3,4-Dihydroxymandelaldehyde <=> 3,4-Dihydroxyphenylethyleneglycol. 3,4-Dihydroxyphenylethyleneglycol + NAD+ <=> 3,4-Dihydroxymandelaldehyde + NADH + H+ (R04880, EC 1.1.1.1). Catalysed by S-(hydroxymethyl)glutathione dehydrogenase / alcohol dehydrogenase: Tbis_2878; alcohol dehydrogenase, propanol-preferring: Tbis_2709.
* Creatinine <=> N-Methylhydantoin. Creatinine + H2O <=> N-Methylhydantoin + Ammonia (R02922, EC 3.5.4.21). Catalysed by cytosine/creatinine deaminase: Tbis_2556.
* N-Methylhydantoin <=> N-Carbamoylsarcosine. ATP + N-Methylhydantoin + 2 H2O <=> ADP + Orthophosphate + N-Carbamoylsarcosine (R03187, EC 3.5.2.14). Catalysed by N-methylhydantoinase A: Tbis_2226, Tbis_2942; N-methylhydantoinase B: Tbis_2225, Tbis_2941.
* L-Glutamate 5-semialdehyde <=> L-Glutamate. L-Glutamate 5-semialdehyde + NAD+ + H2O <=> L-Glutamate + NADH + H+ (R00245, EC 1.2.1.88). Catalysed by 1-pyrroline-5-carboxylate dehydrogenase: Tbis_1510.
* 3'-Phosphoadenylyl sulfate <=> Adenylyl sulfate. 3'-Phosphoadenylyl sulfate + H2O <=> Adenylyl sulfate + Orthophosphate (R00508, EC 3.1.3.7). Catalysed by 3'(2'), 5'-bisphosphate nucleotidase: Tbis_3150; bifunctional oligoribonuclease and PAP phosphatase NrnA: Tbis_1064.
* sn-Glycerol 3-phosphate <=> Glycerol. sn-Glycerol 3-phosphate + H2O <=> Glycerol + Orthophosphate (R00841, EC 3.1.3.21). Catalysed by glycerol-1-phosphatase: Tbis_2016.
* sn-Glycerol 3-phosphate <=> Glycerone phosphate. sn-Glycerol 3-phosphate + NAD+ <=> Glycerone phosphate + NADH + H+ (R00842, EC 1.1.1.94). Catalysed by glycerol-3-phosphate dehydrogenase (NAD(P)+): Tbis_2793.
* sn-Glycerol 3-phosphate <=> Glycerone phosphate. sn-Glycerol 3-phosphate + NADP+ <=> Glycerone phosphate + NADPH + H+ (R00844, EC 1.1.1.94). Catalysed by glycerol-3-phosphate dehydrogenase (NAD(P)+): Tbis_2793.
* sn-Glycerol 3-phosphate <=> Glycerol. ATP + Glycerol <=> ADP + sn-Glycerol 3-phosphate (R00847, EC 2.7.1.30). Catalysed by glycerol kinase: Tbis_1325.
* sn-Glycerol 3-phosphate <=> Glycerone phosphate. sn-Glycerol 3-phosphate + FAD <=> Glycerone phosphate + FADH2 (R00848, EC 1.1.5.3). Catalysed by glycerol-3-phosphate dehydrogenase: Tbis_0626, Tbis_1198, Tbis_2239.
* Acylglycerone phosphate <=> O-Alkylglycerone phosphate. Acylglycerone phosphate + Long-chain alcohol <=> O-Alkylglycerone phosphate + Long-chain acid anion (R04311, EC 2.5.1.26). Catalysed by alkyldihydroxyacetonephosphate synthase: Tbis_2238.
* 1,2-Diacyl-sn-glycerol <=> Phosphatidate. ATP + 1,2-Diacyl-sn-glycerol <=> ADP + Phosphatidate (R02240, EC 2.7.1.107). Catalysed by diacylglycerol kinase (ATP): Tbis_1821.
* N-Acetyl-D-glucosamine 6-phosphate <=> D-Glucosamine 6-phosphate. N-Acetyl-D-glucosamine 6-phosphate + H2O <=> D-Glucosamine 6-phosphate + Acetate (R02059, EC 3.5.1.25). Catalysed by N-acetylglucosamine-6-phosphate deacetylase: Tbis_0625.
* N-Acetyl-D-glucosamine 6-phosphate <=> N-Acetylmuramic acid 6-phosphate. (R)-Lactate + N-Acetyl-D-glucosamine 6-phosphate <=> N-Acetylmuramic acid 6-phosphate + H2O (R08555, EC 4.2.1.126). Catalysed by N-acetylmuramic acid 6-phosphate etherase: Tbis_1663.
* Globotriaosylceramide <=> Globoside. H2O + Globoside <=> N-Acetyl-D-galactosamine + Globotriaosylceramide (R05963, EC 3.2.1.52). Catalysed by hexosaminidase: Tbis_3353.
* GM3 <=> GM2. GM2 + H2O <=> GM3 + N-Acetyl-D-galactosamine (R06004, EC 3.2.1.52). Catalysed by hexosaminidase: Tbis_3353.
* Pectate <=> 4-(4-Deoxy-alpha-D-gluc-4-enuronosyl)-D-galacturonate. Pectate <=> 4-(4-Deoxy-alpha-D-gluc-4-enuronosyl)-D-galacturonate + Pectate (R02361, EC 4.2.2.2). Catalysed by pectate lyase: Tbis_1087; pectate lyase: Tbis_0819.
* CDP-diacylglycerol <=> Phosphatidylglycerophosphate. CDP-diacylglycerol + sn-Glycerol 3-phosphate <=> CMP + Phosphatidylglycerophosphate (R01801, EC 2.7.8.5). Catalysed by CDP-diacylglycerol---glycerol-3-phosphate 3-phosphatidyltransferase: Tbis_1096, Tbis_2074.
* CDP-diacylglycerol + Phosphatidylglycerol <=> Cardiolipin. Phosphatidylglycerol + CDP-diacylglycerol <=> Cardiolipin + CMP (R02030, EC 2.7.8.41). Catalysed by cardiolipin synthase (CMP-forming): Tbis_1691.
* D-Glucose 6-phosphate <=> D-Glucose. ATP + D-Glucose <=> ADP + D-Glucose 6-phosphate (R00299, EC 2.7.1.2). Catalysed by glucokinase: Tbis_1308, Tbis_1673.
* D-Glucose 6-phosphate <=> D-Fructose 6-phosphate (R00771, EC 5.3.1.9). Catalysed by glucose-6-phosphate isomerase: Tbis_1982; glucose/mannose-6-phosphate isomerase: Tbis_0758.
* D-Glucose 6-phosphate <=> 1D-myo-Inositol 3-phosphate (R07324, EC 5.5.1.4). Catalysed by myo-inositol-1-phosphate synthase: Tbis_3568.
* D-Ornithine <=> D-Arginine. D-Arginine + H2O <=> D-Ornithine + Urea (R02458, EC 3.5.3.10). Catalysed by guanidinobutyrase / D-arginase: Tbis_1006.
* Lactosylceramide sulfate <=> Gangliotriaosylceramide-II3 sulfate. Gangliotriaosylceramide-II3 sulfate + H2O <=> Lactosylceramide sulfate + N-Acetyl-D-galactosamine (R12963, EC 3.2.1.52). Catalysed by hexosaminidase: Tbis_3353.
* Glutathione <=> Cys-Gly. Glutathione + H2O <=> Cys-Gly + L-Glutamate (R00494, EC 3.4.19.13). Catalysed by gamma-glutamyltranspeptidase / glutathione hydrolase: Tbis_0825.
* Cys-Gly <=> Glycine + L-Cysteine. Cys-Gly + H2O <=> L-Cysteine + Glycine (R00899, EC 3.4.11.1, 3.4.11.2). Catalysed by leucyl aminopeptidase: Tbis_1271, Tbis_3016; aminopeptidase N: Tbis_2534.
* Glutathione <=> (5-L-Glutamyl)-L-amino acid. Glutathione + L-Amino acid <=> Cys-Gly + (5-L-Glutamyl)-L-amino acid (R01262, EC 2.3.2.2). Catalysed by gamma-glutamyltranspeptidase / glutathione hydrolase: Tbis_0825.
* R-S-Glutathione <=> R-S-Cysteinylglycine. R-S-Glutathione + H2O <=> R-S-Cysteinylglycine + L-Glutamate (R03916, EC 2.3.2.2). Catalysed by gamma-glutamyltranspeptidase / glutathione hydrolase: Tbis_0825.
* R-S-Cysteinylglycine <=> S-Substituted L-cysteine. R-S-Cysteinylglycine + H2O <=> S-Substituted L-cysteine + Glycine (R04951, EC 3.4.11.1, 3.4.11.2). Catalysed by leucyl aminopeptidase: Tbis_1271, Tbis_3016; aminopeptidase N: Tbis_2534.
* Nitroalkane <=> Nitrite. Ethylnitronate + Oxygen + Reduced FMN <=> Acetaldehyde + Nitrite + FMN + H2O (R00025, EC 1.13.12.16). Catalysed by nitronate monooxygenase: Tbis_2419.
* L-Asparagine <=> L-Aspartate. ATP + L-Aspartate + L-Glutamine + H2O <=> AMP + Diphosphate + L-Asparagine + L-Glutamate (R00578, EC 6.3.5.4). Catalysed by asparagine synthase (glutamine-hydrolysing): Tbis_3068.
* ITP <=> IMP. ITP + H2O <=> IMP + Diphosphate (R00720, EC 3.6.1.66). Catalysed by XTP/dITP diphosphohydrolase: Tbis_0943.
* ITP <=> IDP. ATP + IDP <=> ADP + ITP (R00722, EC 2.7.4.6). Catalysed by nucleoside-diphosphate kinase: Tbis_2469.
* Ethanol <=> Acetaldehyde. Ethanol + NAD+ <=> Acetaldehyde + NADH + H+ (R00754, EC 1.1.1.1). Catalysed by S-(hydroxymethyl)glutathione dehydrogenase / alcohol dehydrogenase: Tbis_2878; alcohol dehydrogenase, propanol-preferring: Tbis_2709.
* Dolichyl phosphate D-mannose <=> GDP-mannose + Dolichyl phosphate. GDP-mannose + Dolichyl phosphate <=> GDP + Dolichyl phosphate D-mannose (R01009, EC 2.4.1.83). Catalysed by dolichol-phosphate mannosyltransferase: Tbis_1807.
* D-Ribose <=> D-Ribose 5-phosphate. ATP + D-Ribose <=> ADP + D-Ribose 5-phosphate (R01051, EC 2.7.1.15). Catalysed by ribokinase: Tbis_2588.
* 5-Methylcytosine <=> Thymine. 5-Methylcytosine + H2O <=> Thymine + Ammonia (R01411, EC 3.5.4.1). Catalysed by cytosine/creatinine deaminase: Tbis_2556.
* 1,4-beta-D-Xylan <=> D-Xylose. D-Xylose + 1,4-beta-D-Xylan <=> 1,4-beta-D-Xylan + H2O (R01433, EC 3.2.1.37). Catalysed by xylan 1,4-beta-xylosidase: Tbis_2318.
* D-Xylose <=> D-Xylulose (R01432, EC 5.3.1.5). Catalysed by xylose isomerase: Tbis_0150.
* Cob(I)alamin <=> Cobamide coenzyme. ATP + Cob(I)alamin <=> Triphosphate + Cobamide coenzyme (R01492, EC 2.5.1.17). Catalysed by cob(I)alamin adenosyltransferase: Tbis_0903; cob(I)alamin adenosyltransferase: Tbis_2490.
* Deoxycytidine <=> dCMP. dCMP + H2O <=> Deoxycytidine + Orthophosphate (R01664, EC 3.1.3.5). Catalysed by 5'-nucleotidase: Tbis_0452; 5'-nucleotidase: Tbis_1911.
* Pyridoxal <=> Pyridoxamine. Pyridoxamine + H2O + Oxygen <=> Pyridoxal + Ammonia + Hydrogen peroxide (R01710, EC 1.4.3.5). Catalysed by pyridoxamine 5'-phosphate oxidase: Tbis_0521.
* Pyridoxal <=> Pyridoxine. Pyridoxine + Oxygen <=> Pyridoxal + Hydrogen peroxide (R01711, EC 1.4.3.5). Catalysed by pyridoxamine 5'-phosphate oxidase: Tbis_0521.
* (R)-S-Lactoylglutathione <=> (R)-Lactate. (R)-S-Lactoylglutathione + H2O <=> Glutathione + (R)-Lactate (R01736, EC 3.1.2.6). Catalysed by hydroxyacylglutathione hydrolase: Tbis_1215, Tbis_2055.
* O-Acetyl-L-homoserine <=> L-Homocysteine. O-Acetyl-L-homoserine + Thiosulfate + Thioredoxin + H+ <=> L-Homocysteine + Sulfite + Thioredoxin disulfide + Acetate (R02026). Catalysed by cystathionine gamma-synthase: Tbis_3117.
* Imidazole-4-acetaldehyde <=> Imidazole-4-acetate. Imidazole-4-acetaldehyde + NAD+ + H2O <=> Imidazole-4-acetate + NADH + H+ (R04065, EC 1.2.1.3). Catalysed by aldehyde dehydrogenase (NAD+): Tbis_0364, Tbis_2533.
* Nicotinamide-beta-riboside <=> Nicotinamide. Nicotinamide-beta-riboside + Orthophosphate <=> Nicotinamide + alpha-D-Ribose 1-phosphate (R02294, EC 2.4.2.1). Catalysed by purine-nucleoside phosphorylase: Tbis_0687.
* Nicotinamide-beta-riboside <=> Nicotinamide D-ribonucleotide. Nicotinamide D-ribonucleotide + H2O <=> Nicotinamide-beta-riboside + Orthophosphate (R02323, EC 3.1.3.5). Catalysed by 5'-nucleotidase: Tbis_0452; 5'-nucleotidase: Tbis_1911.
* Nicotinamide D-ribonucleotide <=> NAD+. NAD+ + H2O <=> AMP + Nicotinamide D-ribonucleotide (R00103, EC 3.6.1.22). Catalysed by NAD+ diphosphatase: Tbis_2968.
* Nicotinamide D-ribonucleotide <=> NAD+. ATP + Nicotinamide D-ribonucleotide <=> Diphosphate + NAD+ (R00137, EC 2.7.7.18). Catalysed by nicotinate-nucleotide adenylyltransferase: Tbis_2453.
* Nicotinamide D-ribonucleotide <=> Nicotinate D-ribonucleotide. Nicotinamide D-ribonucleotide + H2O <=> Nicotinate D-ribonucleotide + Ammonia (R02322, EC 3.5.1.42). Catalysed by nicotinamide-nucleotide amidase: Tbis_1097.
* Deoxycytidine <=> Deoxyuridine. Deoxycytidine + H2O <=> Deoxyuridine + Ammonia (R02485, EC 3.5.4.5). Catalysed by cytidine deaminase: Tbis_0681.
* Deoxyuridine <=> dUMP. dUMP + H2O <=> Deoxyuridine + Orthophosphate (R02102, EC 3.1.3.5). Catalysed by 5'-nucleotidase: Tbis_0452; 5'-nucleotidase: Tbis_1911.
* Deoxyuridine <=> Uracil. Deoxyuridine + Orthophosphate <=> Uracil + 2-Deoxy-D-ribose 1-phosphate (R02484, EC 2.4.2.4, 2.4.2.1). Catalysed by thymidine phosphorylase: Tbis_0682; purine-nucleoside phosphorylase: Tbis_0687.
* beta-D-Fructose 6-phosphate <=> alpha-D-Glucose 6-phosphate. alpha-D-Glucose 6-phosphate <=> beta-D-Fructose 6-phosphate (R02740, EC 5.3.1.9). Catalysed by glucose-6-phosphate isomerase: Tbis_1982; glucose/mannose-6-phosphate isomerase: Tbis_0758.
* 2-Deoxy-D-ribose 5-phosphate <=> D-Glyceraldehyde 3-phosphate. 2-Deoxy-D-ribose 5-phosphate <=> D-Glyceraldehyde 3-phosphate + Acetaldehyde (R01066, EC 4.1.2.4). Catalysed by deoxyribose-phosphate aldolase: Tbis_0363.
* 2-Deoxy-D-ribose 5-phosphate <=> Deoxyribose. 2-Deoxy-D-ribose 5-phosphate + ADP <=> Deoxyribose + ATP (R02750, EC 2.7.1.15). Catalysed by ribokinase: Tbis_2588.
* 3-Oxoacyl-[acyl-carrier protein] <=> (3R)-3-Hydroxyacyl-[acyl-carrier protein]. (3R)-3-Hydroxyacyl-[acyl-carrier protein] + NADP+ <=> 3-Oxoacyl-[acyl-carrier protein] + NADPH + H+ (R02767, EC 1.1.1.100). Catalysed by 3-oxoacyl-[acyl-carrier protein] reductase: Tbis_1017, Tbis_2524, Tbis_3519.
* UDP-N-acetylmuramoyl-L-alanine <=> UDP-N-acetylmuramoyl-L-alanyl-D-glutamate. ATP + UDP-N-acetylmuramoyl-L-alanine + D-Glutamate <=> ADP + Orthophosphate + UDP-N-acetylmuramoyl-L-alanyl-D-glutamate (R02783, EC 6.3.2.9). Catalysed by UDP-N-acetylmuramoylalanine--D-glutamate ligase: Tbis_1405.
* UDP-N-acetylmuramoyl-L-alanyl-gamma-D-glutamyl-L-lysine <=> UDPMurNAc(oyl-L-Ala-D-gamma-Glu-L-Lys-D-Ala-D-Ala). ATP + UDP-N-acetylmuramoyl-L-alanyl-gamma-D-glutamyl-L-lysine + D-Alanyl-D-alanine <=> ADP + Orthophosphate + UDPMurNAc(oyl-L-Ala-D-gamma-Glu-L-Lys-D-Ala-D-Ala) (R04573, EC 6.3.2.10). Catalysed by UDP-N-acetylmuramoyl-tripeptide--D-alanyl-D-alanine ligase: Tbis_1403.
* UDPMurNAc(oyl-L-Ala-D-gamma-Glu-L-Lys-D-Ala-D-Ala) <=> MurAc(oyl-L-Ala-D-gamma-Glu-L-Lys-D-Ala-D-Ala)-diphospho-undecaprenol. UDPMurNAc(oyl-L-Ala-D-gamma-Glu-L-Lys-D-Ala-D-Ala) + di-trans,poly-cis-Undecaprenyl phosphate <=> UMP + MurAc(oyl-L-Ala-D-gamma-Glu-L-Lys-D-Ala-D-Ala)-diphospho-undecaprenol (R05629, EC 2.7.8.13). Catalysed by phospho-N-acetylmuramoyl-pentapeptide-transferase: Tbis_1404.
* MurAc(oyl-L-Ala-D-gamma-Glu-L-Lys-D-Ala-D-Ala)-diphospho-undecaprenol <=> Undecaprenyl-diphospho-N-acetylmuramoyl-(N-acetylglucosamine)-L-alanyl-gamma-D-glutamyl-L-lysyl-D-alanyl-D-alanine. MurAc(oyl-L-Ala-D-gamma-Glu-L-Lys-D-Ala-D-Ala)-diphospho-undecaprenol + UDP-N-acetyl-alpha-D-glucosamine <=> Undecaprenyl-diphospho-N-acetylmuramoyl-(N-acetylglucosamine)-L-alanyl-gamma-D-glutamyl-L-lysyl-D-alanyl-D-alanine + UDP (R05662, EC 2.4.1.227). Catalysed by UDP-N-acetylglucosamine--N-acetylmuramyl-(pentapeptide) pyrophosphoryl-undecaprenol N-acetylglucosamine transferase: Tbis_1407.
* Undecaprenyl-diphospho-N-acetylmuramoyl-(N-acetylglucosamine)-L-alanyl-gamma-D-glutamyl-L-lysyl-D-alanyl-D-alanine <=> Undecaprenyl-diphospho-N-acetylmuramoyl-(N-acetylglucosamine)-L-alanyl-D-isoglutaminyl-L-lysyl-D-alanyl-D-alanine. ATP + Undecaprenyl-diphospho-N-acetylmuramoyl-(N-acetylglucosamine)-L-alanyl-gamma-D-glutamyl-L-lysyl-D-alanyl-D-alanine + Ammonia <=> ADP + Orthophosphate + Undecaprenyl-diphospho-N-acetylmuramoyl-(N-acetylglucosamine)-L-alanyl-D-isoglutaminyl-L-lysyl-D-alanyl-D-alanine (R05030, EC 6.3.5.13). Catalysed by lipid II isoglutaminyl synthase (glutamine-hydrolysing): Tbis_0469; lipid II isoglutaminyl synthase (glutamine-hydrolysing): Tbis_0468.
* XTP <=> Xanthosine 5'-phosphate. XTP + H2O <=> Xanthosine 5'-phosphate + Diphosphate (R02720, EC 3.6.1.66). Catalysed by XTP/dITP diphosphohydrolase: Tbis_0943.
* Pantetheine <=> Pantetheine 4'-phosphate. ATP + Pantetheine <=> ADP + Pantetheine 4'-phosphate (R02971, EC 2.7.1.33). Catalysed by type I pantothenate kinase: Tbis_0606; type III pantothenate kinase: Tbis_3423.
* UDP-N-acetylmuramoyl-L-alanine <=> UDP-N-acetylmuramate. ATP + UDP-N-acetylmuramate + L-Alanine <=> ADP + Orthophosphate + UDP-N-acetylmuramoyl-L-alanine (R03193, EC 6.3.2.8). Catalysed by UDP-N-acetylmuramate--alanine ligase: Tbis_1408.
* O-Acetyl-L-homoserine <=> L-Cystathionine. O-Acetyl-L-homoserine + L-Cysteine <=> L-Cystathionine + Acetate (R03217, EC 2.5.1.48). Catalysed by cystathionine gamma-synthase: Tbis_3117.
* 4-Trimethylammoniobutanal <=> 4-Trimethylammoniobutanoate. 4-Trimethylammoniobutanal + NAD+ + H2O <=> 4-Trimethylammoniobutanoate + NADH + H+ (R03283, EC 1.2.1.3). Catalysed by aldehyde dehydrogenase (NAD+): Tbis_0364, Tbis_2533.
* 2-Carboxy-2,5-dihydro-5-oxofuran-2-acetate <=> 3-Carboxy-cis,cis-muconate (R03307, EC 5.5.1.2). Catalysed by 3-carboxy-cis,cis-muconate cycloisomerase: Tbis_2833.
* 3-Carboxy-cis,cis-muconate <=> 3,4-Dihydroxybenzoate. 3,4-Dihydroxybenzoate + Oxygen <=> 3-Carboxy-cis,cis-muconate (R01631, EC 1.13.11.3). Catalysed by protocatechuate 3,4-dioxygenase, alpha subunit: Tbis_2834; protocatechuate 3,4-dioxygenase, beta subunit: Tbis_2835.
* 2-Carboxy-2,5-dihydro-5-oxofuran-2-acetate <=> 2-Oxo-2,3-dihydrofuran-5-acetate. 2-Carboxy-2,5-dihydro-5-oxofuran-2-acetate <=> 2-Oxo-2,3-dihydrofuran-5-acetate + CO2 (R03470, EC 4.1.1.44). Catalysed by 4-carboxymuconolactone decarboxylase: Tbis_2194; 3-oxoadipate enol-lactonase / 4-carboxymuconolactone decarboxylase: Tbis_2832.
* Carbamate <=> Carbamoyl phosphate. ATP + Carbamate <=> ADP + Carbamoyl phosphate (R01395, EC 2.7.2.2, 6.3.5.5). Catalysed by carbamate kinase: Tbis_2214; carbamoyl-phosphate synthase large subunit: Tbis_1355; carbamoyl-phosphate synthase small subunit: Tbis_1354.
* D-Allose 6-phosphate <=> D-Allulose 6-phosphate (R09030, EC 5.3.1.6). Catalysed by ribose 5-phosphate isomerase B: Tbis_2531.
* L-Selenocysteine <=> L-Alanine + Hydrogen selenide. L-Selenocysteine + Reduced acceptor <=> Hydrogen selenide + L-Alanine + Acceptor (R03599, EC 4.4.1.16). Catalysed by cysteine desulfurase / selenocysteine lyase: Tbis_1968.
* Phylloquinone <=> Phylloquinol. Phylloquinone + NADH + H+ <=> Phylloquinol + NAD+ (R03816, EC 1.6.5.2). Catalysed by NAD(P)H dehydrogenase (quinone): Tbis_2930.
* Glutaminyl-tRNA <=> L-Glutamyl-tRNA(Gln). Glutaminyl-tRNA + L-Glutamate + Orthophosphate + ADP <=> L-Glutamyl-tRNA(Gln) + L-Glutamine + ATP + H2O (R03905, EC 6.3.5.7). Catalysed by aspartyl-tRNA(Asn)/glutamyl-tRNA(Gln) amidotransferase subunit A: Tbis_2827; aspartyl-tRNA(Asn)/glutamyl-tRNA(Gln) amidotransferase subunit B: Tbis_2826; aspartyl-tRNA(Asn)/glutamyl-tRNA(Gln) amidotransferase subunit C: Tbis_2828.
* 2-Hydroxyglutarate <=> 2-Hydroxyglutaryl-CoA. Acetyl-CoA + 2-Hydroxyglutarate <=> Acetate + 2-Hydroxyglutaryl-CoA (R04000, EC 2.8.3.12). Catalysed by glutaconate CoA-transferase, subunit A: Tbis_2837; glutaconate CoA-transferase, subunit B: Tbis_2836.
* 3-Hydroxyisovaleryl-CoA <=> 3-Methylcrotonyl-CoA. 3-Hydroxyisovaleryl-CoA <=> 3-Methylcrotonyl-CoA + H2O (R04137, EC 4.2.1.17). Catalysed by enoyl-CoA hydratase: Tbis_2854.
* Globoside <=> alpha-D-Galactosyl-(1->4)-beta-D-galactosyl-(1->4)-beta-D-glucosyl-(1<->1)-ceramide. alpha-D-Galactosyl-(1->4)-beta-D-galactosyl-(1->4)-beta-D-glucosyl-(1<->1)-ceramide + N-Acetyl-D-galactosamine <=> Globoside + H2O (R04184, EC 3.2.1.52). Catalysed by hexosaminidase: Tbis_3353.
* (2S,3S)-3-Hydroxy-2-methylbutanoyl-CoA <=> 2-Methylbut-2-enoyl-CoA. (2S,3S)-3-Hydroxy-2-methylbutanoyl-CoA <=> 2-Methylbut-2-enoyl-CoA + H2O (R04204, EC 4.2.1.17). Catalysed by enoyl-CoA hydratase: Tbis_2854.
* 2-Methylbut-2-enoyl-CoA <=> (S)-2-Methylbutanoyl-CoA. (S)-2-Methylbutanoyl-CoA + Acceptor <=> 2-Methylbut-2-enoyl-CoA + Reduced acceptor (R03172, EC 1.3.8.5, 1.3.8.7). Catalysed by acyl-CoA dehydrogenase: Tbis_1586, Tbis_2518, Tbis_2699, Tbis_2866; short-chain 2-methylacyl-CoA dehydrogenase: Tbis_2151.
* N-Acetyl-D-galactosaminyl-(N-acetylneuraminyl)-D-galactosyl-D-glucosylceramide <=> GM3. N-Acetyl-D-galactosaminyl-(N-acetylneuraminyl)-D-galactosyl-D-glucosylceramide + H2O <=> GM3 + N-Acetyl-D-galactosamine (R04586, EC 3.2.1.52). Catalysed by hexosaminidase: Tbis_3353.
* Phenylpropanoate <=> cis-3-(Carboxy-ethyl)-3,5-cyclo-hexadiene-1,2-diol. Phenylpropanoate + Oxygen + NADH + H+ <=> cis-3-(Carboxy-ethyl)-3,5-cyclo-hexadiene-1,2-diol + NAD+ (R06782, EC 1.14.12.19). Catalysed by 3-phenylpropionate/trans-cinnamate dioxygenase ferredoxin reductase component: Tbis_1341, Tbis_1737; 3-phenylpropionate/trans-cinnamate dioxygenase ferredoxin component: Tbis_1970.
* 5-Hydroxyindoleacetaldehyde <=> 5-Hydroxyindoleacetate. 5-Hydroxyindoleacetaldehyde + NAD+ + H2O <=> 5-Hydroxyindoleacetate + H+ + NADH (R04903, EC 1.2.1.3). Catalysed by aldehyde dehydrogenase (NAD+): Tbis_0364, Tbis_2533.
* L-Selenocysteine <=> L-Selenocystathionine. O-Phosphorylhomoserine + L-Selenocysteine <=> L-Selenocystathionine + Orthophosphate (R04944, EC 2.5.1.48). Catalysed by cystathionine gamma-synthase: Tbis_3117.
* L-Selenocystathionine <=> Selenohomocysteine. L-Selenocystathionine + H2O <=> Selenohomocysteine + Ammonia + Pyruvate (R04941, EC 4.4.1.13). Catalysed by cysteine-S-conjugate beta-lyase: Tbis_2428.
* Selenohomocysteine <=> L-Selenomethionine. Selenohomocysteine + 5-Methyltetrahydropteroyltri-L-glutamate <=> L-Selenomethionine + Tetrahydropteroyltri-L-glutamate (R09365, EC 2.1.1.13). Catalysed by 5-methyltetrahydrofolate--homocysteine methyltransferase: Tbis_1854.
* L-Selenomethionine <=> Selenomethionyl-tRNA(Met). ATP + L-Selenomethionine + tRNA(Met) <=> AMP + Diphosphate + Selenomethionyl-tRNA(Met) (R04773, EC 6.1.1.10). Catalysed by methionyl-tRNA synthetase: Tbis_3171.
* L-Selenocysteine <=> L-Selenocystathionine. O-Succinyl-L-homoserine + L-Selenocysteine <=> L-Selenocystathionine + Succinate (R04946, EC 2.5.1.48). Catalysed by cystathionine gamma-synthase: Tbis_3117.
* GA2 <=> Lactosylceramide. GA2 + H2O <=> Lactosylceramide + N-Acetyl-D-galactosamine (R03492, EC 3.2.1.52). Catalysed by hexosaminidase: Tbis_3353.
* trans-3-Chloroacrylic acid <=> trans-3-Chloroallyl aldehyde. trans-3-Chloroallyl aldehyde + H2O <=> trans-3-Chloroacrylic acid + 2 H+ (R05237, EC 1.2.1.3). Catalysed by aldehyde dehydrogenase (NAD+): Tbis_0364, Tbis_2533.
* trans-3-Chloroallyl aldehyde <=> trans-3-Chloro-2-propene-1-ol. trans-3-Chloro-2-propene-1-ol + NAD+ <=> trans-3-Chloroallyl aldehyde + NADH + H+ (R05233, EC 1.1.1.1). Catalysed by S-(hydroxymethyl)glutathione dehydrogenase / alcohol dehydrogenase: Tbis_2878; alcohol dehydrogenase, propanol-preferring: Tbis_2709.
* cis-3-Chloroacrylic acid <=> cis-3-Chloroallyl aldehyde. cis-3-Chloroallyl aldehyde + H2O <=> cis-3-Chloroacrylic acid + 2 H+ (R05238, EC 1.2.1.3). Catalysed by aldehyde dehydrogenase (NAD+): Tbis_0364, Tbis_2533.
* cis-3-Chloroallyl aldehyde <=> cis-3-Chloro-2-propene-1-ol. cis-3-Chloro-2-propene-1-ol + NAD+ <=> cis-3-Chloroallyl aldehyde + NADH + H+ (R05234, EC 1.1.1.1). Catalysed by S-(hydroxymethyl)glutathione dehydrogenase / alcohol dehydrogenase: Tbis_2878; alcohol dehydrogenase, propanol-preferring: Tbis_2709.
* Chloroacetic acid <=> Chloroacetaldehyde. Chloroacetaldehyde + NAD+ + H2O <=> Chloroacetic acid + NADH + H+ (R05286, EC 1.2.1.3). Catalysed by aldehyde dehydrogenase (NAD+): Tbis_0364, Tbis_2533.
* Adipate semialdehyde <=> Adipate. Adipate semialdehyde + NADP+ + H2O <=> Adipate + NADPH + H+ (R05099, EC 1.2.1.4). Catalysed by NADP-dependent aldehyde dehydrogenase: Tbis_1086, Tbis_1743.
* cis-2-Chloro-4-carboxymethylenebut-2-en-1,4-olide <=> 2-Chloromaleylacetate. cis-2-Chloro-4-carboxymethylenebut-2-en-1,4-olide + H2O <=> 2-Chloromaleylacetate (R05511, EC 3.1.1.45). Catalysed by carboxymethylenebutenolidase: Tbis_2726.
* Cobalt-precorrin 3 <=> Cobalt-precorrin 4. Cobalt-precorrin 3 + S-Adenosyl-L-methionine <=> Cobalt-precorrin 4 + S-Adenosyl-L-homocysteine (R05809, EC 2.1.1.131). Catalysed by precorrin-2 C20-methyltransferase / precorrin-3B C17-methyltransferase: Tbis_2496.
* L-Allothreonine <=> Glycine. L-Allothreonine <=> Glycine + Acetaldehyde (R06171, EC 4.1.2.48). Catalysed by threonine aldolase: Tbis_1236.
* 4-Fluoromuconolactone <=> 2-Maleylacetate. 4-Fluoromuconolactone + H2O <=> 2-Maleylacetate + Hydrofluoric acid (R08121, EC 3.1.1.45). Catalysed by carboxymethylenebutenolidase: Tbis_2726.
* 1D-chiro-Inositol <=> 1-Keto-D-chiro-inositol. 1D-chiro-Inositol + NAD+ <=> 1-Keto-D-chiro-inositol + NADH + H+ (R09951, EC 1.1.1.369). Catalysed by myo-inositol 2-dehydrogenase / D-chiro-inositol 1-dehydrogenase: Tbis_3080.
* Linamarin <=> Acetone cyanohydrin. Linamarin + H2O <=> Acetone cyanohydrin + beta-D-Glucose (R10040, EC 3.2.1.21). Catalysed by beta-glucosidase: Tbis_2406, Tbis_2412; beta-glucosidase: Tbis_0839, Tbis_1894, Tbis_1896, Tbis_2605, Tbis_2763.
* Propan-2-ol <=> Acetone. Propan-2-ol + NAD+ <=> Acetone + NADH + H+ (R10703, EC 1.1.1.-). Catalysed by alcohol dehydrogenase: Tbis_3239.
* (S)-2-Aminobutanoate <=> 2-Oxobutanoate. (S)-2-Aminobutanoate + 2-Oxoglutarate <=> 2-Oxobutanoate + L-Glutamate (R10991, EC 2.6.1.42). Catalysed by branched-chain amino acid aminotransferase: Tbis_2096, Tbis_2811.
* (S)-2-Aminobutanoate <=> gamma-L-Glutamyl-L-2-aminobutyrate. ATP + L-Glutamate + (S)-2-Aminobutanoate <=> ADP + Orthophosphate + gamma-L-Glutamyl-L-2-aminobutyrate (R10993, EC 6.3.2.2). Catalysed by glutamate---cysteine ligase: Tbis_2651.
* Acyl-[acyl-carrier protein] <=> Acyl phosphate. Acyl-[acyl-carrier protein] + Orthophosphate <=> Acyl phosphate + Acyl-carrier protein (R12240, EC 2.3.1.274). Catalysed by phosphate acyltransferase: Tbis_3318.
* Bilirubin <=> Biliverdin. Bilirubin + Oxidised coenzyme F420-(gamma-Glu)n <=> Biliverdin + Reduced coenzyme F420-(gamma-Glu)n (R12481, EC 1.3.98.-). Catalysed by F420H(2)-dependent biliverdin reductase: Tbis_2503.
* Daidzin <=> Daidzein. Daidzin + H2O <=> Daidzein + beta-D-Glucose (R13051, EC 3.2.1.21). Catalysed by beta-glucosidase: Tbis_2406, Tbis_2412; beta-glucosidase: Tbis_0839, Tbis_1894, Tbis_1896, Tbis_2605, Tbis_2763.
* Acyl-[acyl-carrier protein] + Malonyl-[acyl-carrier protein] <=> 3-Oxoacyl-[acyl-carrier protein] + CO2 + Acyl-carrier protein (R02768, EC 2.3.1.179). Catalysed by 3-oxoacyl-[acyl-carrier-protein] synthase II: Tbis_2372.

## Other genes on the map
* Tbis_3156: Stearoyl-CoA 9-desaturase [K00507; EC 1.14.19.1]
* Tbis_0894: F-type H+-transporting ATPase subunit a [K02108]
* Tbis_0896: F-type H+-transporting ATPase subunit b [K02109]
* Tbis_0895: F-type H+-transporting ATPase subunit c [K02110]
* Tbis_0898: ATP synthase F1, alpha subunit [K02111; EC 7.1.2.2, 7.2.2.1]
* Tbis_0900: ATP synthase F1, beta subunit [K02112; EC 7.1.2.2, 7.2.2.1]
* Tbis_0897: F-type H+-transporting ATPase subunit delta [K02113]
* Tbis_0901: F-type H+-transporting ATPase subunit epsilon [K02114]
* Tbis_0899: F-type H+-transporting ATPase subunit gamma [K02115]
* Tbis_1290: cytochrome c oxidase, subunit I [K02274; EC 7.1.1.9]
* Tbis_1901: cytochrome c oxidase, subunit I [K02274; EC 7.1.1.9]
* Tbis_1289: cytochrome c oxidase, subunit II [K02275; EC 7.1.1.9]
* Tbis_1296: Cytochrome-c oxidase [K02276; EC 7.1.1.9]
* Tbis_1401: Peptidoglycan glycosyltransferase [K03587; EC 3.4.16.4]
* Tbis_1515: NADH dehydrogenase [K03885; EC 1.6.5.9]
* Tbis_3127: FAD-dependent pyridine nucleotide-disulfide oxidoreductase [K03885; EC 1.6.5.9]
* Tbis_3198: FAD-dependent pyridine nucleotide-disulfide oxidoreductase [K03885; EC 1.6.5.9]
* Tbis_1295: cytochrome c class I [K03889; EC 7.1.1.8]
* Tbis_1294: Rieske (2Fe-2S) domain protein [K03890; EC 7.1.1.8]
* Tbis_1293: Cytochrome b/b6 domain protein [K03891; EC 7.1.1.8]
* Tbis_0053: penicillin-binding protein A [K05364]
* Tbis_1685: penicillin-binding protein 2 [K05515; EC 3.4.16.4]
* Tbis_2465: penicillin-binding protein 2 [K05515; EC 3.4.16.4]
* Tbis_0672: peptidase S11 D-alanyl-D-alanine carboxypeptidase 1 [K07258; EC 3.4.16.4]
* Tbis_1625: peptidase S11 D-alanyl-D-alanine carboxypeptidase 1 [K07258; EC 3.4.16.4]
* Tbis_3451: D-alanyl-D-alaninecarboxypeptidase/D-alanyl-D-al anine-endopeptidase [K07259; EC 3.4.16.4, 3.4.21.-]
* Tbis_3194: peptidase M15B and M15C DD-carboxypeptidase VanY/endolysin [K07260; EC 3.4.17.14]
* Tbis_1903: DoxX family protein [K16937; EC 1.8.5.2]
* Tbis_2658: NADPH-dependent stearoyl-CoA 9-desaturase [K22769, K22770; EC 1.14.19.-]
* Tbis_1291: hypothetical protein [K27109; EC 7.1.1.9]

Name of this pathway: Metabolic pathways - Thermobispora bispora
KEGG pathway tbi01100

## Modules complete in this genome
* Valine/isoleucine biosynthesis, pyruvate => valine / 2-oxobutanoate => isoleucine (M00019)
* Serine biosynthesis, glycerate-3P => serine (M00020)
* Tryptophan biosynthesis, chorismate => tryptophan (M00023)
* C10-C20 isoprenoid biosynthesis, bacteria (M00364)
* C10-C20 isoprenoid biosynthesis, archaea (M00365)
* Histidine biosynthesis, PRPP => histidine (M00026)
* Ornithine biosynthesis, glutamate => ornithine (M00028)
* De novo purine biosynthesis, PRPP + glutamine => IMP (M00048)
* Adenine ribonucleotide biosynthesis, IMP => ADP,ATP (M00049)
* Guanine ribonucleotide biosynthesis, IMP => GDP,GTP (M00050)
* Pyrimidine ribonucleotide biosynthesis, UMP => UDP/UTP,CDP/CTP (M00052)
* Leucine degradation, leucine => acetoacetate + acetyl-CoA (M00036)
* beta-Oxidation, acyl-CoA synthesis (M00086)
* NADH:quinone oxidoreductase, prokaryotes (M00144)
* Citrate cycle, first carbon oxidation, oxaloacetate => 2-oxoglutarate (M00010)
* Glyoxylate cycle (M00012)
* Glycolysis, core module involving three-carbon compounds (M00002)
* Gluconeogenesis, oxaloacetate => fructose-6P (M00003)
* Pentose phosphate pathway (Pentose phosphate cycle) (M00004)
* PRPP biosynthesis, ribose-5P => PRPP (M00005)
* Pentose phosphate pathway, oxidative phase, glucose-6P => ribulose-5P (M00006)
* Glycolysis (Embden-Meyerhof pathway), glucose => pyruvate (M00001)
* NAD biosynthesis, aspartate => quinolinate => NAD (M00115)
* Pentose phosphate pathway, non-oxidative phase, fructose-6P => ribose-5P (M00007)
* Proline biosynthesis, glutamate => proline (M00015)
* Lysine biosynthesis, succinyl-DAP pathway, aspartate => lysine (M00016)
* Threonine biosynthesis, aspartate => homoserine => threonine (M00018)
* Coenzyme A biosynthesis, pantothenate => CoA (M00120)
* Cobalamin biosynthesis, cobyrinate a,c-diamide => cobalamin (M00122)
* Propanoyl-CoA metabolism, propanoyl-CoA => succinyl-CoA (M00741)
* Cytochrome bc1 complex respiratory unit (M00151)
* Cytochrome c oxidase, prokaryotes (M00155)
* Glycine cleavage system (M00621)
* Isoleucine biosynthesis, threonine => 2-oxobutanoate => isoleucine (M00570)
* F-type ATPase, prokaryotes and chloroplasts (M00157)
* Phosphate acetyltransferase-acetate kinase pathway, acetyl-CoA => acetate (M00579)
* Leucine biosynthesis, 2-oxoisovalerate => 2-oxoisocaproate (M00432)
* Fatty acid biosynthesis, initiation (M00082)
* CAM (Crassulacean acid metabolism), dark (M00168)
* Pyruvate oxidation, pyruvate => acetyl-CoA (M00307)
* Phosphatidylethanolamine (PE) biosynthesis, PA => PS => PE (M00093)
* Arginine biosynthesis, ornithine => arginine (M00844)
* Siroheme biosynthesis, glutamyl-tRNA => siroheme (M00846)
* Lipoic acid biosynthesis, plants and bacteria, octanoyl-ACP => dihydrolipoyl-E2/H (M00881)
* Proline degradation, proline => glutamate (M00970)
* Proline metabolism (M00972)
* Heme biosynthesis, bacteria, glutamyl-tRNA => coproporphyrin III => heme (M00926)
* UDP-GlcNAc biosynthesis, prokaryotes, Fru-6P => UDP-GlcNAc (M00909)
* Pyridoxal phosphate biosynthesis, R5P + glyceraldehyde-3P + glutamine => pyridoxal-P (M00916)
* UDP-MurNAc biosynthesis, Fru-6P => UDP-MurNAc (M00995)
* Ornithine-ammonia cycle (M00978)
* GDP-Man biosynthesis, Fru-6P => GDP-Man (M01000)

## Related pathways
* Glycolysis / Gluconeogenesis; Citrate cycle (TCA cycle); Pentose phosphate pathway; Pentose and glucuronate interconversions; Fructose and mannose metabolism; Galactose metabolism; Ascorbate and aldarate metabolism; Fatty acid biosynthesis; Fatty acid degradation; Ubiquinone and other terpenoid-quinone biosynthesis; Oxidative phosphorylation; Arginine biosynthesis; Purine metabolism; Pyrimidine metabolism; Alanine, aspartate and glutamate metabolism; Glycine, serine and threonine metabolism; Monobactam biosynthesis; Cysteine and methionine metabolism; Valine, leucine and isoleucine degradation; Valine, leucine and isoleucine biosynthesis; Lysine biosynthesis; Lysine degradation; Penicillin and cephalosporin biosynthesis; Arginine and proline metabolism; Carbapenem biosynthesis; Histidine metabolism; Tyrosine metabolism; Phenylalanine metabolism; Chlorocyclohexane and chlorobenzene degradation; Benzoate degradation; Fluorobenzoate degradation; Tryptophan metabolism; Phenylalanine, tyrosine and tryptophan biosynthesis; Novobiocin biosynthesis; beta-Alanine metabolism; Taurine and hypotaurine metabolism; Selenocompound metabolism; Cyanoamino acid metabolism; D-Amino acid metabolism; Glutathione metabolism; Starch and sucrose metabolism; Other glycan degradation; Other types of O-glycan biosynthesis; Mannose type O-glycan biosynthesis; Amino sugar and nucleotide sugar metabolism; Streptomycin biosynthesis; Lipopolysaccharide biosynthesis; O-Antigen nucleotide sugar biosynthesis; O-Antigen repeat unit biosynthesis; Exopolysaccharide biosynthesis; Peptidoglycan biosynthesis; Teichoic acid biosynthesis; Glycerolipid metabolism; Inositol phosphate metabolism; Glycerophospholipid metabolism; alpha-Linolenic acid metabolism; Sphingolipid metabolism; Pyruvate metabolism; Toluene degradation; Chloroalkane and chloroalkene degradation; Naphthalene degradation; Aminobenzoate degradation; Glyoxylate and dicarboxylate metabolism; Propanoate metabolism; Styrene degradation; Butanoate metabolism; C5-Branched dibasic acid metabolism; One carbon pool by folate; Methane metabolism; Carbon fixation by Calvin cycle; Other carbon fixation pathways; Thiamine metabolism; Riboflavin metabolism; Vitamin B6 metabolism; Nicotinate and nicotinamide metabolism; Pantothenate and CoA biosynthesis; Biotin metabolism; Lipoic acid metabolism; Folate biosynthesis; Porphyrin metabolism; Terpenoid backbone biosynthesis; Limonene degradation; Pinene, camphor and geraniol degradation; Nitrogen metabolism; Sulfur metabolism; Caprolactam degradation; Degradation of flavonoids; Steroid degradation; Biosynthesis of various plant secondary metabolites; Biosynthesis of unsaturated fatty acids; Biosynthesis of type II polyketide products
